Ubiquinone and other terpenoid-quinone biosynthesis in Lactobacillus delbrueckii subsp. lactis
Subsystem of Lactobacillus delbrueckii subsp. lactis strain KCTC 3035 (Tjmoutinho/Lactobacillus), a genome-scale metabolic model of Lactobacillus delbrueckii subsp. lactis. It holds 6 reactions.
The model file names no subsystems; reactions are grouped by the subsystem or pathway that their identifiers have in BiGG, VMH, KEGG or MetaCyc, so a group may be only a fragment of its pathway.

- S-Adenosyl-L-methionine + 2-Octaprenyl-6-hydroxyphenol → S-Adenosyl-homocysteine + H+ + 2-Octaprenyl-6-methoxyphenol in the cytosol. S-adenosyl-L-methionine:3-(all-trans-octaprenyl)benzene-1,2-diol 2-O-methyltransferase (EC 2.1.1.222), no gene assigned.
- 4-Hydroxybenzoate + Farnesylfarnesylgeraniol → PPi + H+ + 3-Octaprenyl-4-hydroxybenzoate in the cytosol. all-trans-octaprenyl-diphosphate:4-hydroxybenzoate 3-octaprenyltransferase (EC 2.5.1.-, 2.5.1.39), no gene assigned.
- H+ + 3-Octaprenyl-4-hydroxybenzoate → CO2 + 2-Octaprenylphenol in the cytosol. 3-octaprenyl-4-hydroxybenzoate carboxy-lyase (EC 4.1.1.-), no gene assigned.
- S-Adenosyl-L-methionine + 2-Octaprenyl-6-methoxy-1,4-benzoquinone → S-Adenosyl-homocysteine + H+ + 2-Octaprenyl-3-methyl-6-methoxy-1,4-benzoquinone in the cytosol. rxn03397_c (EC 2.1.1.201), no gene assigned.
- NADPH + O2 + H+ + 2-Octaprenyl-3-methyl-6-methoxy-1,4-benzoquinone → H2O + NADP + 2-Octaprenyl-3-methyl-5-hydroxy-6-methoxy-1,4-benzoquinone in the cytosol. 2-Octaprenyl-3-methyl-6-methoxy-1,4-benzoquinone ,NADPH2:oxygen oxidoreductase (EC 1.14.13.-), no gene assigned.
- S-Adenosyl-L-methionine + 2-Octaprenyl-3-methyl-5-hydroxy-6-methoxy-1,4-benzoquinone → S-Adenosyl-homocysteine + H+ + Ubiquinone-8 in the cytosol. 3-demethylubiquinone-9 3-o-methyltransferase (EC 2.1.1.64), no gene assigned.